SsalmonicidaATCC50377 (maureencarey/paradigm): Fatty Acid Metabolism
Organism: an organism or community that the file does not name
7 reactions and 3 genes.
The model file names no subsystems; reactions are grouped by the subsystem or pathway that their identifiers have in BiGG, VMH, KEGG or MetaCyc, so a group may be only a fragment of its pathway.

reaction | equation | compartment | EC | gene rule | PMID
CACOAL: Coniferonic acid:CoA ligase (AMP-forming) | ATP + Coniferonic acid (18:4(5Z,9Z,12Z,15Z)) + Coenzyme A => AMP + Coniferonyl-coa + H+ + Diphosphate | cytosol | - | SS50377_12250-t26_1-p1 | -
FACOAL141: Fatty acid  CoA ligase  tetradecenoate | ATP + Coenzyme A + Tetradecenoate (n-C14:1) => AMP + Diphosphate + Tetradecenoyl-CoA (n-C14:1CoA) | cytosol | 6.2.1.3 | SS50377_17341-t26_1-p1 | -
PACOAL: Pinolenic acid:CoA ligase (AMP-forming) | ATP + Coenzyme A + Pinolenic acid (18:3(5Z,9Z,12Z)) => AMP + Pinolenyl-coa + Diphosphate | cytosol | - | SS50377_12250-t26_1-p1 | -
FA180ACPH: Fatty acyl ACP hydrolase | H2O + Octadecanoyl-ACP (n-C18:0ACP) => Acyl carrier protein + H+ + Octadecanoate (n-C18:0) | cytosol | 3.1.2.14 | - | -
FAS240_L: Fatty acid synthase  n C240   lumped reaction | 9 H+ + 3 Malonyl CoA C24H33N7O19P3S + 6 Nicotinamide adenine dinucleotide phosphate - reduced + Octadecanoate (n-C18:0) => 3 CO2 + 3 Coenzyme A + 3 H2O + 6 Nicotinamide adenine dinucleotide phosphate + Tetracosanoate n C240 | cytosol | - | SS50377_16582-t26_1-p1 | -
FAS260: Fatty acid synthase  n C260 | 3 H+ + Malonyl CoA C24H33N7O19P3S + 2 Nicotinamide adenine dinucleotide phosphate - reduced + Tetracosanoate n C240 => CO2 + Coenzyme A + H2O + Hexacosanoate n C260 + 2 Nicotinamide adenine dinucleotide phosphate | cytosol | - | SS50377_16582-t26_1-p1 | -
HMR_0188: Long-Chain-Fatty-Acid Coenzyme A Ligase | ATP + Coenzyme A + Dodecanoate (n-C12:0) => AMP + Dodecanoyl-CoA (n-C12:0CoA) + Diphosphate | cytosol | - | - | -